Reactions with no subsystem in an organism or community that the file does not name (part 227 of 453)
Subsystem of ATLASmodel_new (apachecolab/GEM-Generation-Pipeline), a genome-scale metabolic model of an organism or community that the file does not name. It holds 133845 reactions.

61037. R52880
   3,4-Dihydroxy-L-phenylalanine + 4-(2-Amino-3-hydroxyphenyl)-2,4-dioxobutanoate <=> 3-Hydroxykynurenine + 3-(3,4-Dihydroxyphenyl)pyruvate

61038. R52995
   Histamine + 4-(2-Amino-3-hydroxyphenyl)-2,4-dioxobutanoate <=> 3-Hydroxykynurenine + Imidazole-4-acetaldehyde

61039. R53109
   Tryptamine + 4-(2-Amino-3-hydroxyphenyl)-2,4-dioxobutanoate <=> Indole-3-acetaldehyde + 3-Hydroxykynurenine

61040. R53222
   (S)-3-Methyl-2-oxopentanoic acid + 3-Hydroxykynurenine <=> L-Isoleucine + 4-(2-Amino-3-hydroxyphenyl)-2,4-dioxobutanoate

61041. R53160
   (S)-3-Methyl-2-oxopentanoic acid + 3-Aminopropanal <=> L-Isoleucine + Malonaldehyde

61042. R52780
   2-Methyl-3-oxopropanoate + 3-Aminopropanal <=> (R)-3-Amino-2-methylpropanoate + Malonaldehyde

61043. R52751
   2-Methyl-3-oxopropanoate + N2-Succinyl-L-ornithine <=> (R)-3-Amino-2-methylpropanoate + N-Succinyl-L-glutamate 5-semialdehyde

61044. R52752
   (R)-3-Amino-2-methylpropanoate + Methyloxaloacetate <=> 2-Methyl-3-oxopropanoate + L-threo-3-Methylaspartate

61045. R50194
   L-Tyrosine + Methyloxaloacetate <=> 3-(4-Hydroxyphenyl)pyruvate + L-threo-3-Methylaspartate

61046. R50181
   5-Hydroxy-L-tryptophan + 3-(4-Hydroxyphenyl)pyruvate <=> L-Tyrosine + 5-Hydroxyindolepyruvate

61047. R49736
   L-Ornithine + 5-Hydroxyindolepyruvate <=> 5-Hydroxy-L-tryptophan + 5-Amino-2-oxopentanoic acid

61048. R50263
   Ethylamine + 5-Hydroxyindolepyruvate <=> Acetaldehyde + 5-Hydroxy-L-tryptophan

61049. R50455
   L-Cysteine + 5-Hydroxyindolepyruvate <=> 5-Hydroxy-L-tryptophan + Mercaptopyruvate

61050. R50988
   Putrescine + 5-Hydroxyindolepyruvate <=> 4-Aminobutyraldehyde + 5-Hydroxy-L-tryptophan

61051. R50979
   Putrescine + N-Succinyl-2-L-amino-6-oxoheptanedioate <=> 4-Aminobutyraldehyde + N-Succinyl-LL-2,6-diaminoheptanedioate

61052. R50325
   Ethylamine + N-Succinyl-2-L-amino-6-oxoheptanedioate <=> Acetaldehyde + N-Succinyl-LL-2,6-diaminoheptanedioate

61053. R50446
   L-Cysteine + N-Succinyl-2-L-amino-6-oxoheptanedioate <=> Mercaptopyruvate + N-Succinyl-LL-2,6-diaminoheptanedioate

61054. R52018
   Taurine + N-Succinyl-2-L-amino-6-oxoheptanedioate <=> Sulfoacetaldehyde + N-Succinyl-LL-2,6-diaminoheptanedioate

61055. R52282
   Prephenate + N-Succinyl-LL-2,6-diaminoheptanedioate <=> L-Arogenate + N-Succinyl-2-L-amino-6-oxoheptanedioate

61056. R52408
   2-Oxoadipate + N-Succinyl-LL-2,6-diaminoheptanedioate <=> L-2-Aminoadipate + N-Succinyl-2-L-amino-6-oxoheptanedioate

61057. R52652
   N-Succinyl-2-L-amino-6-oxoheptanedioate + 3-Aminobutanoyl-CoA <=> Acetoacetyl-CoA + N-Succinyl-LL-2,6-diaminoheptanedioate

61058. R52631
   3-Aminobutanoyl-CoA + N-Succinyl-L-glutamate 5-semialdehyde <=> Acetoacetyl-CoA + N2-Succinyl-L-ornithine

61059. R52035
   Taurine + N-Succinyl-L-glutamate 5-semialdehyde <=> Sulfoacetaldehyde + N2-Succinyl-L-ornithine

61060. R52261
   Prephenate + N2-Succinyl-L-ornithine <=> L-Arogenate + N-Succinyl-L-glutamate 5-semialdehyde

61061. R52387
   2-Oxoadipate + N2-Succinyl-L-ornithine <=> L-2-Aminoadipate + N-Succinyl-L-glutamate 5-semialdehyde

61062. R52889
   N2-Succinyl-L-ornithine + 3-(3,4-Dihydroxyphenyl)pyruvate <=> 3,4-Dihydroxy-L-phenylalanine + N-Succinyl-L-glutamate 5-semialdehyde

61063. R52853
   3,4-Dihydroxy-L-phenylalanine + 2-Hydroxy-3-oxosuccinate <=> erythro-3-Hydroxy-Ls-aspartate + 3-(3,4-Dihydroxyphenyl)pyruvate

61064. R52407
   2-Oxoadipate + erythro-3-Hydroxy-Ls-aspartate <=> L-2-Aminoadipate + 2-Hydroxy-3-oxosuccinate

61065. R52651
   2-Hydroxy-3-oxosuccinate + 3-Aminobutanoyl-CoA <=> Acetoacetyl-CoA + erythro-3-Hydroxy-Ls-aspartate

61066. R52771
   (R)-3-Amino-2-methylpropanoate + 2-Hydroxy-3-oxosuccinate <=> 2-Methyl-3-oxopropanoate + erythro-3-Hydroxy-Ls-aspartate

61067. R52969
   Histamine + 2-Hydroxy-3-oxosuccinate <=> erythro-3-Hydroxy-Ls-aspartate + Imidazole-4-acetaldehyde

61068. R53083
   Tryptamine + 2-Hydroxy-3-oxosuccinate <=> Indole-3-acetaldehyde + erythro-3-Hydroxy-Ls-aspartate

61069. R53196
   L-Isoleucine + 2-Hydroxy-3-oxosuccinate <=> (S)-3-Methyl-2-oxopentanoic acid + erythro-3-Hydroxy-Ls-aspartate

61070. R53344
   (R)-1-Aminopropan-2-ol + 2-Hydroxy-3-oxosuccinate <=> (S)-Lactaldehyde + erythro-3-Hydroxy-Ls-aspartate

61071. R53422
   4,5-Dioxopentanoate + erythro-3-Hydroxy-Ls-aspartate <=> 5-Aminolevulinate + 2-Hydroxy-3-oxosuccinate

61072. R53532
   5-Aminopentanoate + 2-Hydroxy-3-oxosuccinate <=> 5-Oxopentanoate + erythro-3-Hydroxy-Ls-aspartate

61073. R53515
   5-Aminopentanoate + Oxomalonate <=> Aminomalonate + 5-Oxopentanoate

61074. R53516
   5-Aminopentanoate + Aromatic oxo acid <=> Aromatic amino acid + 5-Oxopentanoate

61075. R53517
   7,8-Diaminononanoate + 5-Oxopentanoate <=> 5-Aminopentanoate + 8-Amino-7-oxononanoate

61076. R53521
   5-Aminopentanoate + 3,5-Diiodo-4-hydroxyphenylpyruvate <=> 3,5-Diiodo-L-tyrosine + 5-Oxopentanoate

61077. R53525
   5-Aminopentanoate + Acetylpyruvate <=> 5-Oxopentanoate + 2-Amino-4-oxopentanoic acid

61078. R53527
   5-Aminopentanoate + Formylpyruvate <=> L-Aspartate 4-semialdehyde + 5-Oxopentanoate

61079. R53528
   5-Aminopentanoate + 3-Phosphonopyruvate <=> 5-Oxopentanoate + 2-Amino-3-phosphonopropanoate

61080. R53531
   5-Aminopentanoate + Phosphonoacetaldehyde <=> 5-Oxopentanoate + 2-Aminoethylphosphonate

61081. R53533
   5-Oxopentanoate + D-4-Hydroxyphenylglycine <=> 5-Aminopentanoate + 4-Hydroxyphenylglyoxylate

61082. R52854
   D-4-Hydroxyphenylglycine + 3-(3,4-Dihydroxyphenyl)pyruvate <=> 3,4-Dihydroxy-L-phenylalanine + 4-Hydroxyphenylglyoxylate

61083. R52970
   D-4-Hydroxyphenylglycine + Imidazole-4-acetaldehyde <=> Histamine + 4-Hydroxyphenylglyoxylate

61084. R53084
   Indole-3-acetaldehyde + D-4-Hydroxyphenylglycine <=> Tryptamine + 4-Hydroxyphenylglyoxylate

61085. R53197
   (S)-3-Methyl-2-oxopentanoic acid + D-4-Hydroxyphenylglycine <=> L-Isoleucine + 4-Hydroxyphenylglyoxylate

61086. R53338
   (S)-Lactaldehyde + D-4-Hydroxyphenylglycine <=> (R)-1-Aminopropan-2-ol + 4-Hydroxyphenylglyoxylate

61087. R53309
   2-Oxohexanoic acid + (R)-1-Aminopropan-2-ol <=> (S)-Lactaldehyde + L-Norleucine

61088. R53403
   L-Norleucine + 4,5-Dioxopentanoate <=> 5-Aminolevulinate + 2-Oxohexanoic acid

61089. R52965
   Histamine + 4,5-Dioxopentanoate <=> 5-Aminolevulinate + Imidazole-4-acetaldehyde

61090. R52940
   Histamine + 2,5-Dioxopentanoate <=> 5-Amino-2-oxopentanoic acid + Imidazole-4-acetaldehyde

61091. R52944
   Imidazole-4-acetaldehyde + Vanillylamine <=> Histamine + 4-Hydroxy-3-methoxy-benzaldehyde

61092. R52946
   Imidazole-4-acetaldehyde + 3-Aminopropane-1,2-diol <=> Histamine + D-Glyceraldehyde

61093. R52947
   Tryptamine + Imidazole-4-acetaldehyde <=> Histamine + Indole-3-acetaldehyde

61094. R52948
   Imidazole-4-acetaldehyde + Phenethylamine <=> Histamine + Phenylacetaldehyde

61095. R52950
   Histamine + Oxomalonate <=> Aminomalonate + Imidazole-4-acetaldehyde

61096. R52951
   Histamine + Aromatic oxo acid <=> Aromatic amino acid + Imidazole-4-acetaldehyde

61097. R52952
   7,8-Diaminononanoate + Imidazole-4-acetaldehyde <=> Histamine + 8-Amino-7-oxononanoate

61098. R52956
   Histamine + 3,5-Diiodo-4-hydroxyphenylpyruvate <=> 3,5-Diiodo-L-tyrosine + Imidazole-4-acetaldehyde

61099. R52962
   Histamine + Formylpyruvate <=> L-Aspartate 4-semialdehyde + Imidazole-4-acetaldehyde

61100. R52963
   Histamine + 3-Phosphonopyruvate <=> Imidazole-4-acetaldehyde + 2-Amino-3-phosphonopropanoate

61101. R52967
   2-Aminoethylphosphonate + Imidazole-4-acetaldehyde <=> Histamine + Phosphonoacetaldehyde

61102. R53081
   Indole-3-acetaldehyde + 2-Aminoethylphosphonate <=> Tryptamine + Phosphonoacetaldehyde

61103. R53194
   (S)-3-Methyl-2-oxopentanoic acid + 2-Aminoethylphosphonate <=> L-Isoleucine + Phosphonoacetaldehyde

61104. R53340
   (S)-Lactaldehyde + 2-Aminoethylphosphonate <=> Phosphonoacetaldehyde + (R)-1-Aminopropan-2-ol

61105. R53420
   4,5-Dioxopentanoate + 2-Aminoethylphosphonate <=> 5-Aminolevulinate + Phosphonoacetaldehyde

61106. R53755
   2,5-Dioxopentanoate + 2-Aminoethylphosphonate <=> 5-Amino-2-oxopentanoic acid + Phosphonoacetaldehyde

61107. R53966
   Formylpyruvate + 2-Aminoethylphosphonate <=> L-Aspartate 4-semialdehyde + Phosphonoacetaldehyde

61108. R54104
   L-Aspartate 4-semialdehyde + 2-Aminoethylphosphonate <=> Phosphonoacetaldehyde + L-2,4-Diaminobutanoate

61109. R54179
   Tyramine + Phosphonoacetaldehyde <=> 2-Aminoethylphosphonate + 4-Hydroxyphenylacetaldehyde

61110. R54283
   2-Aminoethylphosphonate + 3-Sulfopyruvate <=> L-Cysteate + Phosphonoacetaldehyde

61111. R54416
   Methylglyoxal + 2-Aminoethylphosphonate <=> Aminoacetone + Phosphonoacetaldehyde

61112. R54347
   Methylglyoxal + Hexahomomethionine <=> Aminoacetone + 2-Oxo-10-methylthiodecanoic acid

61113. R53929
   L-Aspartate 4-semialdehyde + 2-Oxo-10-methylthiodecanoic acid <=> Formylpyruvate + Hexahomomethionine

61114. R54032
   L-2,4-Diaminobutanoate + 2-Oxo-10-methylthiodecanoic acid <=> L-Aspartate 4-semialdehyde + Hexahomomethionine

61115. R54143
   Tyramine + 2-Oxo-10-methylthiodecanoic acid <=> 4-Hydroxyphenylacetaldehyde + Hexahomomethionine

61116. R54247
   L-Cysteate + 2-Oxo-10-methylthiodecanoic acid <=> 3-Sulfopyruvate + Hexahomomethionine

61117. R54455
   L-Noradrenaline + 2-Oxo-10-methylthiodecanoic acid <=> 3,4-Dihydroxymandelaldehyde + Hexahomomethionine

61118. R54555
   4-Aminobutyraldehyde + 2-Oxo-10-methylthiodecanoic acid <=> Succinic aldehyde + Hexahomomethionine

61119. R54242
   4-Aminobutyraldehyde + 3-Sulfopyruvate <=> L-Cysteate + Succinic aldehyde

61120. R54368
   Methylglyoxal + 4-Aminobutyraldehyde <=> Aminoacetone + Succinic aldehyde

61121. R54450
   L-Noradrenaline + Succinic aldehyde <=> 4-Aminobutyraldehyde + 3,4-Dihydroxymandelaldehyde

61122. R50984
   L-Noradrenaline + 4-Aminobutyraldehyde <=> Putrescine + 3,4-Dihydroxymandelaldehyde

61123. R50980
   Putrescine + (7R)-7-(5-Carboxy-5-oxopentanoyl)aminocephalosporinate <=> 4-Aminobutyraldehyde + Cephalosporin C

61124. R50981
   Putrescine + 2-Aminomalonate semialdehyde <=> 4-Aminobutyraldehyde + 3-Amino-L-alanine

61125. R49722
   5-Amino-2-oxopentanoic acid + 3-Amino-L-alanine <=> L-Ornithine + 2-Aminomalonate semialdehyde

61126. R49633
   L-Cysteine + 5-Amino-2-oxopentanoic acid <=> L-Ornithine + Mercaptopyruvate

61127. R49635
   7,8-Diaminononanoate + 5-Amino-2-oxopentanoic acid <=> L-Ornithine + 8-Amino-7-oxononanoate

61128. R49750
   L-Ornithine + 4-(2-Amino-5-hydroxyphenyl)-2,4-dioxobutanoate <=> 5-Amino-2-oxopentanoic acid + 5-Hydroxykynurenine

61129. R27128
   10-Formyltetrahydrofolate + 5-Hydroxykynurenine <=> Tetrahydrofolate + 5-Hydroxy-N-formylkynurenine

61130. R27219
   N,N-Dimethylformamide + 5-Hydroxykynurenine <=> Dimethylamine + 5-Hydroxy-N-formylkynurenine

61131. R27235
   10-Formyldihydrofolate + 5-Hydroxykynurenine <=> Dihydrofolate + 5-Hydroxy-N-formylkynurenine

61132. R27202
   L-Methionyl-tRNA + 10-Formyldihydrofolate <=> Dihydrofolate + N-Formylmethionyl-tRNA

61133. R27199
   L-Methionyl-tRNA + N-Formyldemecolcine <=> N-Formylmethionyl-tRNA + Demecolcine

61134. R27201
   L-Methionyl-tRNA + N,N-Dimethylformamide <=> Dimethylamine + N-Formylmethionyl-tRNA

61135. R27203
   L-Methionyl-tRNA + Folinic acid <=> Tetrahydrofolate + N-Formylmethionyl-tRNA

61136. R27204
   L-Methionyl-tRNA + (6R)-10-Formyltetrahydropteroyldiglutamate <=> N-Formylmethionyl-tRNA + THF-L-glutamate

61137. R27205
   L-Methionyl-tRNA + 10-Formyltetrahydrofolylpolyglutamate <=> N-Formylmethionyl-tRNA + THF-polyglutamate

61138. R130040
   H2O + N-Formylmethionyl-tRNA <=> Formate + L-Methionyl-tRNA

61139. R59990
   ATP + Calcium formate <=> ADP + Formate + Formyl phosphate

61140. R63727
   Orthophosphate + Cefamandole nafate <=> Formyl phosphate + Cefamandole

61141. R63787
   Orthophosphate + Isoamyl formate <=> Formyl phosphate + 3-Methylbutanol

61142. R63788
   Orthophosphate + Citronellyl formate <=> Formyl phosphate + beta-Citronellol

61143. R127855
   Orthophosphate + Formate <=> H2O + Formyl phosphate

61144. R128104
   Orthophosphate + Calcium formate <=> H2O + Formate + Formyl phosphate

61145. R126631
   H2O + 2-Formyloxymethylclavam <=> Formate + 2-Hydroxymethylclavam

61146. R126995
   H2O + Cefamandole nafate <=> Formate + Cefamandole

61147. R127133
   H2O + Citronellyl formate <=> Formate + beta-Citronellol

61148. R127148
   H2O + Isoamyl formate <=> Formate + 3-Methylbutanol

61149. R127130
   H2O + Isoamyl isovalerate <=> 3-Methylbutanol + 3-Methylbutanoic acid

61150. R127161
   H2O + Isoamyl acetate <=> Acetate + 3-Methylbutanol

61151. R126888
   H2O + 6-Acetyl-beta-D-galactoside <=> Acetate + beta-D-Galactoside

61152. R126890
   H2O + 4-Methylumbelliferyl acetate <=> Acetate + 4-Methylumbelliferone

61153. R42974
   UDP-glucuronate + 4-Methylumbelliferone <=> UDP + 4-Methylumbelliferone glucuronide

61154. R43837
   GDP + 4-Methylumbelliferone glucuronide <=> GDP-D-mannuronate + 4-Methylumbelliferone

61155. R113948
   3'-Phosphoadenylyl sulfate|3'-Phosphoadenosine5'-phosphosulfate|3'-Phospho-5'-adenylylsulfate|PAPS| + 4-Methylumbelliferone <=> Adenosine 3',5'-bisphosphate + 4-Methylumbelliferone sulfate

61156. R66552
   RNA + Adenosine 3',5'-bisphosphate <=> AMP + (5')ppPur-mRNA

61157. R66554
   RNA + CMP <=> Cytidine + (5')ppPur-mRNA

61158. R66555
   RNA + FMN <=> Riboflavin + (5')ppPur-mRNA

61159. R66557
   RNA + O-Phospho-L-serine <=> L-Serine + (5')ppPur-mRNA

61160. R66559
   RNA + 2,3-Bisphospho-D-glycerate <=> 2-Phospho-D-glycerate + (5')ppPur-mRNA

61161. R66561
   RNA + Dihydrostreptomycin 3'alpha,6-bisphosphate <=> (5')ppPur-mRNA + Dihydrostreptomycin 3'alpha-phosphate

61162. R66563
   RNA + 1D-myo-Inositol 1,3,4,5,6-pentakisphosphate <=> 1D-myo-Inositol 1,3,4,5-tetrakisphosphate + (5')ppPur-mRNA

61163. R64460
   UDP + 1D-myo-Inositol 1,3,4,5,6-pentakisphosphate <=> UTP + 1D-myo-Inositol 1,3,4,5-tetrakisphosphate

61164. R64968
   AMP + 1D-myo-Inositol 1,3,4,5,6-pentakisphosphate <=> ADP + 1D-myo-Inositol 1,3,4,5-tetrakisphosphate

61165. R65326
   D-Glucose + 1D-myo-Inositol 1,3,4,5,6-pentakisphosphate <=> D-Glucose 6-phosphate + 1D-myo-Inositol 1,3,4,5-tetrakisphosphate

61166. R65807
   GDP + 1D-myo-Inositol 1,3,4,5,6-pentakisphosphate <=> GTP + 1D-myo-Inositol 1,3,4,5-tetrakisphosphate

61167. R67798
   CMP + 1D-myo-Inositol 1,3,4,5,6-pentakisphosphate <=> CDP + 1D-myo-Inositol 1,3,4,5-tetrakisphosphate

61168. R67796
   CMP + Dihydrostreptomycin 3'alpha,6-bisphosphate <=> CDP + Dihydrostreptomycin 3'alpha-phosphate

61169. R67799
   CMP + 1D-myo-Inositol 1,3,4,5,6-pentakisphosphate <=> CDP + 1D-myo-Inositol 1,3,4,6-tetrakisphosphate

61170. R67800
   CMP + 1D-myo-Inositol 1,3,4,5,6-pentakisphosphate <=> CDP + 1D-myo-Inositol 3,4,5,6-tetrakisphosphate

61171. R67801
   CMP + 2-Dehydro-3-deoxy-6-phospho-D-galactonate <=> CDP + 2-Dehydro-3-deoxy-D-gluconate

61172. R67803
   CMP + 5'-Phosphomononucleotide <=> CDP + Nucleoside

61173. R67804
   CMP + 3'-Phosphooligonucleotide <=> CDP + 3'-Phosphopolynucleotide

61174. R67805
   CMP + 3'-Phosphooligonucleotide <=> RNA + CDP

61175. R67806
   CMP + 3-Phospho-D-glycerate <=> CDP + D-Glycerate

61176. R67807
   CMP + D-Ribulose 5-phosphate <=> CDP + Ribulose

61177. R67809
   CMP + dCMP <=> CDP + Deoxycytidine

61178. R67810
   CMP + Nicotinamide D-ribonucleotide <=> CDP + Nicotinamide-beta-riboside

61179. R67811
   CMP + Myosin heavy-chain phosphate <=> CDP + Myosin heavy chain

61180. R67813
   CMP + 1D-myo-Inositol 3,4,5,6-tetrakisphosphate <=> CDP + 1D-myo-Inositol 1,3,4-trisphosphate

61181. R66597
   RNA + 1D-myo-Inositol 1,3,4-trisphosphate <=> (5')ppPur-mRNA + D-myo-Inositol 3,4-bisphosphate

61182. R66564
   RNA + 1D-myo-Inositol 1,3,4,5,6-pentakisphosphate <=> (5')ppPur-mRNA + 1D-myo-Inositol 1,3,4,6-tetrakisphosphate

61183. R66565
   RNA + 1D-myo-Inositol 1,3,4,5,6-pentakisphosphate <=> (5')ppPur-mRNA + 1D-myo-Inositol 3,4,5,6-tetrakisphosphate

61184. R66566
   RNA + 2-Dehydro-3-deoxy-6-phospho-D-galactonate <=> 2-Dehydro-3-deoxy-D-gluconate + (5')ppPur-mRNA

61185. R66567
   RNA + 5'-Phosphomononucleotide <=> Nucleoside + (5')ppPur-mRNA

61186. R66568
   RNA + 3'-Phosphooligonucleotide <=> (5')ppPur-mRNA + 3'-Phosphopolynucleotide

61187. R66569
   3'-Phosphooligonucleotide <=> (5')ppPur-mRNA

61188. R66570
   RNA + 3-Phospho-D-glycerate <=> D-Glycerate + (5')ppPur-mRNA

61189. R66571
   RNA + D-Ribulose 5-phosphate <=> (5')ppPur-mRNA + Ribulose

61190. R66573
   RNA + dCMP <=> Deoxycytidine + (5')ppPur-mRNA

61191. R66574
   RNA + Nicotinamide D-ribonucleotide <=> (5')ppPur-mRNA + Nicotinamide-beta-riboside

61192. R66575
   RNA + Myosin heavy-chain phosphate <=> (5')ppPur-mRNA + Myosin heavy chain

61193. R66577
   RNA + Adenosine 2'-phosphate <=> Adenosine + (5')ppPur-mRNA

61194. R66578
   RNA + Phytic acid <=> 1D-myo-Inositol 1,3,4,5,6-pentakisphosphate + (5')ppPur-mRNA

61195. R64140
   Diphosphate + 1D-myo-Inositol 1,3,4,5,6-pentakisphosphate <=> Polyphosphate + 1D-myo-Inositol 3,4,5,6-tetrakisphosphate

61196. R64462
   UDP + 1D-myo-Inositol 1,3,4,5,6-pentakisphosphate <=> UTP + 1D-myo-Inositol 3,4,5,6-tetrakisphosphate

61197. R64970
   AMP + 1D-myo-Inositol 1,3,4,5,6-pentakisphosphate <=> ADP + 1D-myo-Inositol 3,4,5,6-tetrakisphosphate

61198. R65328
   D-Glucose + 1D-myo-Inositol 1,3,4,5,6-pentakisphosphate <=> D-Glucose 6-phosphate + 1D-myo-Inositol 3,4,5,6-tetrakisphosphate

61199. R65809
   GDP + 1D-myo-Inositol 1,3,4,5,6-pentakisphosphate <=> GTP + 1D-myo-Inositol 3,4,5,6-tetrakisphosphate

61200. R68375
   L-Serine + 1D-myo-Inositol 1,3,4,5,6-pentakisphosphate <=> O-Phospho-L-serine + 1D-myo-Inositol 3,4,5,6-tetrakisphosphate

61201. R68386
   L-Serine + 1D-myo-Inositol 3,4,5,6-tetrakisphosphate <=> O-Phospho-L-serine + 1D-myo-Inositol 1,3,4-trisphosphate

61202. R66667
   RNA + 1D-myo-Inositol 1,3,4,6-tetrakisphosphate <=> 1D-myo-Inositol 1,3,4-trisphosphate + (5')ppPur-mRNA

61203. R67833
   CMP + 1D-myo-Inositol 1,3,4,5-tetrakisphosphate <=> CDP + 1D-myo-Inositol 1,3,4-trisphosphate

61204. R67841
   CMP + 1D-myo-Inositol 1,3,4-trisphosphate <=> CDP + D-myo-Inositol 1,3-bisphosphate

61205. R67815
   CMP + Adenosine 2'-phosphate <=> CDP + Adenosine

61206. R67817
   CMP + Phytic acid <=> CDP + 1D-myo-Inositol 1,3,4,5,6-pentakisphosphate

61207. R67818
   CMP + 6-Phospho-2-dehydro-D-gluconate <=> CDP + 2-Dehydro-D-galactonate

61208. R67819
   CMP + Xanthosine 5'-phosphate <=> CDP + Xanthosine

61209. R67820
   CMP + beta-D-Fructose 2,6-bisphosphate <=> CDP + beta-D-Fructose 2-phosphate

61210. R67823
   CMP + 2-Deoxy-D-ribose 5-phosphate <=> CDP + Deoxyribose

61211. R67824
   CMP + Deoxynucleoside 3'-phosphate <=> CDP + Deoxynucleoside

61212. R67825
   CMP + 1-Acyl-sn-glycerol 3-phosphate <=> CDP + 1-Acylglycerol

61213. R67826
   CMP + N-Acyl-D-mannosamine 6-phosphate <=> CDP + N-Acyl-D-mannosamine

61214. R67827
   CMP + alpha,alpha'-Trehalose 6-phosphate <=> CDP + alpha,alpha-Trehalose

61215. R67830
   CMP + [Acetyl-CoA carboxylase] phosphate <=> CDP + Tropomyosin

61216. R67831
   CMP + 2-Acetyl-1-alkyl-sn-glycero-3-phosphate <=> CDP + 1-Alkyl-2-acetyl-sn-glycerol

61217. R67832
   CMP + 3'-Deoxydihydrostreptomycin 6-phosphate <=> CDP + 3'-Deoxydihydrostreptomycin

61218. R67835
   CMP + (Glycerophosphate)n <=> CDP + Glycerophosphoglycerol

61219. R67836
   CMP + D-Ribitol 5-phosphate <=> CDP + Xylitol

61220. R67838
   CMP + D-Glucono-1,5-lactone 6-phosphate <=> CDP + D-Glucono-1,5-lactone

61221. R67842
   CMP + 1D-myo-Inositol 1,3,4-trisphosphate <=> CDP + D-myo-Inositol 3,4-bisphosphate

61222. R67843
   CMP + 3'-Ribonucleotide <=> CDP + Nucleoside

61223. R67844
   CMP + Reduced FMN|FMNH2| <=> CDP + Reduced riboflavin

61224. R67848
   CMP + 5-Amino-6-(5'-phospho-D-ribitylamino)uracil <=> CDP + 5-Amino-6-(1-D-ribitylamino)uracil

61225. R67849
   CMP + Dihydrostreptomycin 6,3''-bis-phosphate <=> CDP + Dihydrostreptomycin 6-phosphate

61226. R63553
   Orthophosphate + Dihydrostreptomycin 6,3''-bis-phosphate <=> Diphosphate + Dihydrostreptomycin 6-phosphate

61227. R64124
   Diphosphate + Dihydrostreptomycin 6-phosphate <=> Polyphosphate + Dihydrostreptomycin

61228. R64075
   Diphosphate + D-Glucosamine 6-phosphate <=> D-Glucosamine + Polyphosphate

61229. R62626
   ATP + D-Galactosamine 1-phosphate <=> D-Glucosamine + Adenosine tetraphosphate

61230. R62628
   ATP + Oleandomycin 2'-O-phosphate <=> Oleandomycin + Adenosine tetraphosphate

61231. R60198
   ATP + Oleandomycin <=> ADP + Oleandomycin 2'-O-phosphate

61232. R63643
   Orthophosphate + Oleandomycin 2'-O-phosphate <=> Diphosphate + Oleandomycin

61233. R64228
   Diphosphate + Oleandomycin 2'-O-phosphate <=> Polyphosphate + Oleandomycin

61234. R64545
   UDP + Oleandomycin 2'-O-phosphate <=> UTP + Oleandomycin

61235. R65067
   AMP + Oleandomycin 2'-O-phosphate <=> ADP + Oleandomycin

61236. R65457
   D-Glucose + Oleandomycin 2'-O-phosphate <=> D-Glucose 6-phosphate + Oleandomycin

61237. R65886
   GDP + Oleandomycin 2'-O-phosphate <=> GTP + Oleandomycin

61238. R66119
   DNA + Oleandomycin 2'-O-phosphate <=> Oleandomycin + 5'-Phospho-DNA

61239. R66646
   RNA + Oleandomycin 2'-O-phosphate <=> Oleandomycin + (5')ppPur-mRNA

61240. R67904
   CMP + Oleandomycin 2'-O-phosphate <=> CDP + Oleandomycin

61241. R67850
   CMP + Dihydrostreptomycin 6,3''-bis-phosphate <=> CDP + Dihydrostreptomycin 3''-phosphate

61242. R67851
   CMP + N-Acetyl-D-glucosamine 1,6-bisphosphate <=> CDP + N-Acetyl-D-glucosamine 6-phosphate

61243. R67852
   CMP + N-Acetyl-D-glucosamine 1,6-bisphosphate <=> CDP + N-Acetyl-D-glucosamine 1-phosphate

61244. R67853
   CMP + L-Fucose 1-phosphate <=> CDP + L-Rhamnose

61245. R67854
   CMP + Maltose 6'-phosphate <=> CDP + Cellobiose

61246. R67855
   CMP + Uridine 2'-phosphate <=> CDP + Uridine

61247. R67856
   CMP + 1-(5-Phosphoribosyl)imidazole-4-acetate <=> CDP + (1-Ribosylimidazole)-4-acetate

61248. R67858
   CMP + 3-Phosphonooxypyruvate <=> CDP + Hydroxypyruvate

61249. R67859
   CMP + ADPribose 2'-phosphate <=> CDP + ADP-ribose

61250. R67861
   CMP + 5'-Phospho-DNA <=> DNA + CDP

61251. R67863
   CMP + N-Glycolyl-D-mannosamine 6-phosphate <=> CDP + N-Glycolyl-D-glucosamine

61252. R67865
   CMP + Cytidine 2'-phosphate <=> CDP + Cytidine

61253. R67867
   CMP + 3-Deoxy-D-manno-octulosonate 8-phosphate <=> CDP + 3-Deoxy-D-manno-octulosonate

61254. R63595
   Orthophosphate + 3-Deoxy-D-manno-octulosonate 8-phosphate <=> Diphosphate + 3-Deoxy-D-manno-octulosonate

61255. R63873
   CoA|CoenzymeA|CoA-SH| + 3-Deoxy-D-manno-octulosonate <=> Dephospho-CoA + 3-Deoxy-D-manno-octulosonate 8-phosphate

61256. R64195
   Diphosphate + 3-Deoxy-D-manno-octulosonate 8-phosphate <=> Polyphosphate + 3-Deoxy-D-manno-octulosonate

61257. R64516
   UDP + 3-Deoxy-D-manno-octulosonate 8-phosphate <=> UTP + 3-Deoxy-D-manno-octulosonate

61258. R65033
   AMP + 3-Deoxy-D-manno-octulosonate 8-phosphate <=> ADP + 3-Deoxy-D-manno-octulosonate

61259. R65415
   D-Glucose + 3-Deoxy-D-manno-octulosonate 8-phosphate <=> D-Glucose 6-phosphate + 3-Deoxy-D-manno-octulosonate

61260. R65857
   GDP + 3-Deoxy-D-manno-octulosonate 8-phosphate <=> GTP + 3-Deoxy-D-manno-octulosonate

61261. R66090
   DNA + 3-Deoxy-D-manno-octulosonate 8-phosphate <=> 3-Deoxy-D-manno-octulosonate + 5'-Phospho-DNA

61262. R66291
   RNA + 3-Deoxy-D-manno-octulosonate <=> tRNA + 3-Deoxy-D-manno-octulosonate 8-phosphate

61263. R66616
   RNA + 3-Deoxy-D-manno-octulosonate 8-phosphate <=> 3-Deoxy-D-manno-octulosonate + (5')ppPur-mRNA

61264. R66794
   3'-Phosphoadenylyl sulfate|3'-Phosphoadenosine5'-phosphosulfate|3'-Phospho-5'-adenylylsulfate|PAPS| + 3-Deoxy-D-manno-octulosonate <=> Adenylyl sulfate + 3-Deoxy-D-manno-octulosonate 8-phosphate

61265. R66781
   3'-Phosphoadenylyl sulfate|3'-Phosphoadenosine5'-phosphosulfate|3'-Phospho-5'-adenylylsulfate|PAPS| + N-Acyl-D-mannosamine <=> Adenylyl sulfate + N-Acyl-D-mannosamine 6-phosphate

61266. R66782
   3'-Phosphoadenylyl sulfate|3'-Phosphoadenosine5'-phosphosulfate|3'-Phospho-5'-adenylylsulfate|PAPS| + 2-Phospho-D-glycerate <=> Adenylyl sulfate + 2,3-Bisphospho-D-glycerate

61267. R63858
   CoA|CoenzymeA|CoA-SH| + 2-Phospho-D-glycerate <=> Dephospho-CoA + 2,3-Bisphospho-D-glycerate

61268. R64134
   Diphosphate + 2,3-Bisphospho-D-glycerate <=> Polyphosphate + 2-Phospho-D-glycerate

61269. R64076
   Diphosphate + D-Fructose 1,6-bisphosphate <=> Polyphosphate + D-Fructose 1-phosphate

61270. R64078
   Diphosphate + dAMP <=> Polyphosphate + Deoxyadenosine

61271. R64080
   Diphosphate + dTMP <=> Thymidine + Polyphosphate

61272. R62848
   NADPH + Thymidine <=> NADH|DPNH|Reducednicotinamide adenine dinucleotide| + dTMP

61273. R63096
   NADP+|NADP|Nicotinamideadenine dinucleotide phosphate|beta-Nicotinamideadenine dinucleotide phosphate|TPN|Triphosphopyridinenucleotide| + Thymidine <=> NAD+|NAD|Nicotinamideadenine dinucleotide|DPN|Diphosphopyridinenucleotide|Nadide| + dTMP

61274. R63083
   NADP+|NADP|Nicotinamideadenine dinucleotide phosphate|beta-Nicotinamideadenine dinucleotide phosphate|TPN|Triphosphopyridinenucleotide| + 4-Amino-5-hydroxymethyl-2-methylpyrimidine <=> NAD+|NAD|Nicotinamideadenine dinucleotide|DPN|Diphosphopyridinenucleotide|Nadide| + 4-Amino-2-methyl-5-phosphomethylpyrimidine

61275. R63085
   NADP+|NADP|Nicotinamideadenine dinucleotide phosphate|beta-Nicotinamideadenine dinucleotide phosphate|TPN|Triphosphopyridinenucleotide| + Hydroxypyruvate <=> NAD+|NAD|Nicotinamideadenine dinucleotide|DPN|Diphosphopyridinenucleotide|Nadide| + 3-Phosphonooxypyruvate

61276. R53088
   Tryptamine + 3-Phosphonooxypyruvate <=> Indole-3-acetaldehyde + O-Phospho-L-serine

61277. R53027
   Tryptamine + Glyoxal <=> Indole-3-acetaldehyde + Aminoacetaldehyde

61278. R52425
   L-2-Aminoadipate + Glyoxal <=> 2-Oxoadipate + Aminoacetaldehyde

61279. R50378
   L-Cysteine + 2-Oxoadipate <=> L-2-Aminoadipate + Mercaptopyruvate

61280. R52230
   2-Oxoadipate + L-Arogenate <=> Prephenate + L-2-Aminoadipate

61281. R52219
   Prephenate + L-Noradrenaline <=> L-Arogenate + 3,4-Dihydroxymandelaldehyde

61282. R52023
   L-Noradrenaline + Sulfoacetaldehyde <=> Taurine + 3,4-Dihydroxymandelaldehyde

61283. R52010
   Taurine + L-2-Amino-6-oxoheptanedioate <=> Sulfoacetaldehyde + LL-2,6-Diaminoheptanedioate

61284. R52015
   Taurine + 3,5-Dibromo-4-hydroxyphenylpyruvate <=> Sulfoacetaldehyde + 3,5-Dibromo-L-tyrosine

61285. R52268
   Prephenate + 3,5-Dibromo-L-tyrosine <=> L-Arogenate + 3,5-Dibromo-4-hydroxyphenylpyruvate

61286. R52394
   2-Oxoadipate + 3,5-Dibromo-L-tyrosine <=> L-2-Aminoadipate + 3,5-Dibromo-4-hydroxyphenylpyruvate

61287. R52638
   3,5-Dibromo-4-hydroxyphenylpyruvate + 3-Aminobutanoyl-CoA <=> Acetoacetyl-CoA + 3,5-Dibromo-L-tyrosine

61288. R52758
   (R)-3-Amino-2-methylpropanoate + 3,5-Dibromo-4-hydroxyphenylpyruvate <=> 2-Methyl-3-oxopropanoate + 3,5-Dibromo-L-tyrosine

61289. R52869
   3,4-Dihydroxy-L-phenylalanine + 3,5-Dibromo-4-hydroxyphenylpyruvate <=> 3,5-Dibromo-L-tyrosine + 3-(3,4-Dihydroxyphenyl)pyruvate

61290. R52985
   Histamine + 3,5-Dibromo-4-hydroxyphenylpyruvate <=> 3,5-Dibromo-L-tyrosine + Imidazole-4-acetaldehyde

61291. R53099
   Tryptamine + 3,5-Dibromo-4-hydroxyphenylpyruvate <=> Indole-3-acetaldehyde + 3,5-Dibromo-L-tyrosine

61292. R53212
   (S)-3-Methyl-2-oxopentanoic acid + 3,5-Dibromo-L-tyrosine <=> L-Isoleucine + 3,5-Dibromo-4-hydroxyphenylpyruvate

61293. R53331
   (R)-1-Aminopropan-2-ol + 3,5-Dibromo-4-hydroxyphenylpyruvate <=> (S)-Lactaldehyde + 3,5-Dibromo-L-tyrosine

61294. R53438
   4,5-Dioxopentanoate + 3,5-Dibromo-L-tyrosine <=> 5-Aminolevulinate + 3,5-Dibromo-4-hydroxyphenylpyruvate

61295. R53548
   5-Aminopentanoate + 3,5-Dibromo-4-hydroxyphenylpyruvate <=> 3,5-Dibromo-L-tyrosine + 5-Oxopentanoate

61296. R53737
   5-Amino-2-oxopentanoic acid + 3,5-Dibromo-4-hydroxyphenylpyruvate <=> 2,5-Dioxopentanoate + 3,5-Dibromo-L-tyrosine

61297. R53877
   N-Acetylornithine + 3,5-Dibromo-4-hydroxyphenylpyruvate <=> N-Acetyl-L-glutamate 5-semialdehyde + 3,5-Dibromo-L-tyrosine

61298. R53865
   N-Acetyl-L-glutamate 5-semialdehyde + 6-Acetamido-3-aminohexanoate <=> N-Acetylornithine + 6-Acetamido-3-oxohexanoate

61299. R52278
   Prephenate + 6-Acetamido-3-aminohexanoate <=> L-Arogenate + 6-Acetamido-3-oxohexanoate

61300. R52404
   2-Oxoadipate + 6-Acetamido-3-aminohexanoate <=> L-2-Aminoadipate + 6-Acetamido-3-oxohexanoate

61301. R52648
   6-Acetamido-3-oxohexanoate + 3-Aminobutanoyl-CoA <=> Acetoacetyl-CoA + 6-Acetamido-3-aminohexanoate

61302. R41670
   S-Acetyldihydrolipoamide + (3S)-3,6-Diaminohexanoate <=> Dihydrolipoamide + 6-Acetamido-3-aminohexanoate

61303. R52768
   2-Methyl-3-oxopropanoate + 6-Acetamido-3-aminohexanoate <=> (R)-3-Amino-2-methylpropanoate + 6-Acetamido-3-oxohexanoate

61304. R52759
   2-Methyl-3-oxopropanoate + 3,5-Dinitro-L-tyrosine <=> (R)-3-Amino-2-methylpropanoate + 3,5-Dinitro-4-hydroxyphenylpyruvate

61305. R52762
   2-Methyl-3-oxopropanoate + 1-(p-Hydroxyphenyl)ethylamine <=> (R)-3-Amino-2-methylpropanoate + 4'-Hydroxyacetophenone

61306. R52763
   (R)-3-Amino-2-methylpropanoate + 3,5-Dichloro-4-hydroxyphenylpyruvate <=> 2-Methyl-3-oxopropanoate + 3,5-Dichloro-L-tyrosine

61307. R52643
   3,5-Dichloro-4-hydroxyphenylpyruvate + 3-Aminobutanoyl-CoA <=> Acetoacetyl-CoA + 3,5-Dichloro-L-tyrosine

61308. R52871
   3,5-Dichloro-L-tyrosine + 3-(3,4-Dihydroxyphenyl)pyruvate <=> 3,4-Dihydroxy-L-phenylalanine + 3,5-Dichloro-4-hydroxyphenylpyruvate

61309. R52987
   Histamine + 3,5-Dichloro-4-hydroxyphenylpyruvate <=> 3,5-Dichloro-L-tyrosine + Imidazole-4-acetaldehyde

61310. R53101
   Tryptamine + 3,5-Dichloro-4-hydroxyphenylpyruvate <=> Indole-3-acetaldehyde + 3,5-Dichloro-L-tyrosine

61311. R53214
   (S)-3-Methyl-2-oxopentanoic acid + 3,5-Dichloro-L-tyrosine <=> L-Isoleucine + 3,5-Dichloro-4-hydroxyphenylpyruvate

61312. R53336
   (R)-1-Aminopropan-2-ol + 3,5-Dichloro-4-hydroxyphenylpyruvate <=> (S)-Lactaldehyde + 3,5-Dichloro-L-tyrosine

61313. R53440
   4,5-Dioxopentanoate + 3,5-Dichloro-L-tyrosine <=> 5-Aminolevulinate + 3,5-Dichloro-4-hydroxyphenylpyruvate

61314. R53550
   5-Aminopentanoate + 3,5-Dichloro-4-hydroxyphenylpyruvate <=> 5-Oxopentanoate + 3,5-Dichloro-L-tyrosine

61315. R53536
   5-Oxopentanoate + 6-Acetamido-3-aminohexanoate <=> 5-Aminopentanoate + 6-Acetamido-3-oxohexanoate

61316. R52857
   6-Acetamido-3-aminohexanoate + 3-(3,4-Dihydroxyphenyl)pyruvate <=> 3,4-Dihydroxy-L-phenylalanine + 6-Acetamido-3-oxohexanoate

61317. R52973
   6-Acetamido-3-aminohexanoate + Imidazole-4-acetaldehyde <=> Histamine + 6-Acetamido-3-oxohexanoate

61318. R53087
   Indole-3-acetaldehyde + 6-Acetamido-3-aminohexanoate <=> Tryptamine + 6-Acetamido-3-oxohexanoate

61319. R53200
   (S)-3-Methyl-2-oxopentanoic acid + 6-Acetamido-3-aminohexanoate <=> L-Isoleucine + 6-Acetamido-3-oxohexanoate

61320. R53341
   (S)-Lactaldehyde + 6-Acetamido-3-aminohexanoate <=> (R)-1-Aminopropan-2-ol + 6-Acetamido-3-oxohexanoate

61321. R53310
   (S)-Lactaldehyde + beta-Alanyl-CoA <=> (R)-1-Aminopropan-2-ol + 3-Oxopropionyl-CoA

61322. R53311
   (R)-1-Aminopropan-2-ol + Adipate semialdehyde <=> (S)-Lactaldehyde + 6-Aminohexanoate

61323. R53013
   Histamine + Adipate semialdehyde <=> 6-Aminohexanoate + Imidazole-4-acetaldehyde

61324. R53127
   Tryptamine + Adipate semialdehyde <=> Indole-3-acetaldehyde + 6-Aminohexanoate

61325. R53240
   (S)-3-Methyl-2-oxopentanoic acid + 6-Aminohexanoate <=> L-Isoleucine + Adipate semialdehyde

61326. R53169
   (S)-3-Methyl-2-oxopentanoic acid + 5-Amino-2-oxopentanoic acid <=> L-Isoleucine + 2,5-Dioxopentanoate

61327. R53172
   (S)-3-Methyl-2-oxopentanoic acid + Vanillylamine <=> L-Isoleucine + 4-Hydroxy-3-methoxy-benzaldehyde

61328. R53174
   (S)-3-Methyl-2-oxopentanoic acid + 3-Aminopropane-1,2-diol <=> L-Isoleucine + D-Glyceraldehyde

61329. R53175
   (S)-3-Methyl-2-oxopentanoic acid + Phenethylamine <=> L-Isoleucine + Phenylacetaldehyde

61330. R53177
   L-Isoleucine + Oxomalonate <=> (S)-3-Methyl-2-oxopentanoic acid + Aminomalonate

61331. R53178
   L-Isoleucine + Aromatic oxo acid <=> (S)-3-Methyl-2-oxopentanoic acid + Aromatic amino acid

61332. R53179
   (S)-3-Methyl-2-oxopentanoic acid + 7,8-Diaminononanoate <=> L-Isoleucine + 8-Amino-7-oxononanoate

61333. R53183
   (S)-3-Methyl-2-oxopentanoic acid + 3,5-Diiodo-L-tyrosine <=> L-Isoleucine + 3,5-Diiodo-4-hydroxyphenylpyruvate

61334. R50411
   L-Cysteine + 3,5-Diiodo-4-hydroxyphenylpyruvate <=> Mercaptopyruvate + 3,5-Diiodo-L-tyrosine

61335. R50245
   Ethylamine + Mercaptopyruvate <=> Acetaldehyde + L-Cysteine

61336. R50260
   Acetaldehyde + 3-Sulfino-L-alanine <=> Ethylamine + 3-Sulfinylpyruvate

61337. R50184
   L-Tyrosine + 3-Sulfinylpyruvate <=> 3-Sulfino-L-alanine + 3-(4-Hydroxyphenyl)pyruvate

61338. R50188
   3-(4-Hydroxyphenyl)pyruvate + 5-Hydroxykynurenine <=> L-Tyrosine + 4-(2-Amino-5-hydroxyphenyl)-2,4-dioxobutanoate

61339. R50336
   Ethylamine + 4-(2-Amino-5-hydroxyphenyl)-2,4-dioxobutanoate <=> Acetaldehyde + 5-Hydroxykynurenine

61340. R27251
   Folinic acid + 5-Hydroxykynurenine <=> Tetrahydrofolate + 5-Hydroxy-N-formylkynurenine

61341. R27270
   5-Hydroxykynurenine + N-Formyldemecolcine <=> 5-Hydroxy-N-formylkynurenine + Demecolcine

61342. R27272
   5-Hydroxykynurenine + (6R)-10-Formyltetrahydropteroyldiglutamate <=> 5-Hydroxy-N-formylkynurenine + THF-L-glutamate

61343. R27273
   5-Hydroxykynurenine + 10-Formyltetrahydrofolylpolyglutamate <=> THF-polyglutamate + 5-Hydroxy-N-formylkynurenine

61344. R27257
   L-Methionylaminoacyl-tRNA + 10-Formyltetrahydrofolylpolyglutamate <=> THF-polyglutamate + N-Formyl-L-methionylaminoacyl-tRNA

61345. R27261
   5'-Phosphoribosylglycinamide + 10-Formyltetrahydrofolylpolyglutamate <=> THF-polyglutamate + 5'-Phosphoribosyl-N-formylglycinamide

61346. R27265
   1-(5'-Phosphoribosyl)-5-amino-4-imidazolecarboxamide + 10-Formyltetrahydrofolylpolyglutamate <=> THF-polyglutamate + 1-(5'-Phosphoribosyl)-5-formamido-4-imidazolecarboxamide

61347. R27269
   5-Hydroxykynurenamine + 10-Formyltetrahydrofolylpolyglutamate <=> THF-polyglutamate + Formyl-5-hydroxykynurenamine

61348. R27289
   10-Formyltetrahydrofolylpolyglutamate + UDP-L-Ara4N <=> THF-polyglutamate + UDP-L-Ara4FN

61349. R27207
   N,N-Dimethylformamide + UDP-L-Ara4N <=> Dimethylamine + UDP-L-Ara4FN

61350. R27223
   10-Formyldihydrofolate + UDP-L-Ara4N <=> Dihydrofolate + UDP-L-Ara4FN

61351. R27239
   Folinic acid + UDP-L-Ara4N <=> Tetrahydrofolate + UDP-L-Ara4FN

61352. R27279
   (6R)-10-Formyltetrahydropteroyldiglutamate + UDP-L-Ara4N <=> THF-L-glutamate + UDP-L-Ara4FN

61353. R27302
   UDP-L-Ara4N + N-Formyldemecolcine <=> Demecolcine + UDP-L-Ara4FN

61354. R129670
   H2O + UDP-L-Ara4FN <=> Formate + UDP-L-Ara4N

61355. R129498
   Formate + Mycothiol <=> H2O + S-Formylmycothiol

61356. R129574
   Mycothiol + Calcium formate <=> H2O + Formate + S-Formylmycothiol

61357. R129565
   CoA|CoenzymeA|CoA-SH| + Calcium formate <=> H2O + Formate + Formyl-CoA

61358. R129566
   Glutathione + Calcium formate <=> H2O + Formate + S-Formylglutathione

61359. R129680
   H2O + 5-Acetylamino-6-formylamino-3-methyluracil <=> Formate + 5-Acetylamino-6-amino-3-methyluracil

61360. R27111
   10-Formyltetrahydrofolate + 5-Acetylamino-6-amino-3-methyluracil <=> Tetrahydrofolate + 5-Acetylamino-6-formylamino-3-methyluracil

61361. R27209
   N,N-Dimethylformamide + 5-Acetylamino-6-amino-3-methyluracil <=> Dimethylamine + 5-Acetylamino-6-formylamino-3-methyluracil

61362. R27225
   10-Formyldihydrofolate + 5-Acetylamino-6-amino-3-methyluracil <=> Dihydrofolate + 5-Acetylamino-6-formylamino-3-methyluracil

61363. R27241
   Folinic acid + 5-Acetylamino-6-amino-3-methyluracil <=> Tetrahydrofolate + 5-Acetylamino-6-formylamino-3-methyluracil

61364. R27281
   (6R)-10-Formyltetrahydropteroyldiglutamate + 5-Acetylamino-6-amino-3-methyluracil <=> THF-L-glutamate + 5-Acetylamino-6-formylamino-3-methyluracil

61365. R27291
   10-Formyltetrahydrofolylpolyglutamate + 5-Acetylamino-6-amino-3-methyluracil <=> THF-polyglutamate + 5-Acetylamino-6-formylamino-3-methyluracil

61366. R27306
   5-Acetylamino-6-amino-3-methyluracil + N-Formyldemecolcine <=> Demecolcine + 5-Acetylamino-6-formylamino-3-methyluracil

61367. R27254
   L-Methionylaminoacyl-tRNA + N-Formyldemecolcine <=> N-Formyl-L-methionylaminoacyl-tRNA + Demecolcine

61368. R27124
   10-Formyltetrahydrofolate + L-Methionylaminoacyl-tRNA <=> Tetrahydrofolate + N-Formyl-L-methionylaminoacyl-tRNA

61369. R27215
   N,N-Dimethylformamide + L-Methionylaminoacyl-tRNA <=> Dimethylamine + N-Formyl-L-methionylaminoacyl-tRNA

61370. R27231
   10-Formyldihydrofolate + L-Methionylaminoacyl-tRNA <=> Dihydrofolate + N-Formyl-L-methionylaminoacyl-tRNA

61371. R27247
   Folinic acid + L-Methionylaminoacyl-tRNA <=> Tetrahydrofolate + N-Formyl-L-methionylaminoacyl-tRNA

61372. R27256
   L-Methionylaminoacyl-tRNA + (6R)-10-Formyltetrahydropteroyldiglutamate <=> N-Formyl-L-methionylaminoacyl-tRNA + THF-L-glutamate

61373. R134328
   ATP + N-Formylmethionine + Aminoacyl-tRNA <=> Diphosphate + AMP + N-Formyl-L-methionylaminoacyl-tRNA

61374. R134801
   ATP + N-Formylmethionine + Aminoacyl-tRNA <=> ADP + Orthophosphate + N-Formyl-L-methionylaminoacyl-tRNA

61375. R27145
   Cyclohexylamine + (6R)-10-Formyltetrahydropteroyldiglutamate <=> THF-L-glutamate + N-Cyclohexylformamide

61376. R27156
   Amine + (6R)-10-Formyltetrahydropteroyldiglutamate <=> N-Formylderivatives + THF-L-glutamate

61377. R27155
   Amine + Folinic acid <=> Tetrahydrofolate + N-Formylderivatives

61378. R130189
   H2O + N-Formylderivatives <=> Formate + Amine

61379. R129705
   H2O + Istamycin A1 <=> Formate + Sannamycin A

61380. R27148
   5-Formiminotetrahydrofolate + Sannamycin A <=> Tetrahydrofolate + Istamycin A3

61381. R21626
   H2O + Oxygen + Istamycin A3 <=> Hydrogen peroxide|H2O2|Oxydol| + Istamycin A2

61382. R130334
   H2O + Istamycin A2 <=> CO2 + Ammonia + Sannamycin A

61383. R27212
   N,N-Dimethylformamide + Sannamycin A <=> Dimethylamine + Istamycin A1

61384. R27228
   10-Formyldihydrofolate + Sannamycin A <=> Dihydrofolate + Istamycin A1

61385. R27244
   Folinic acid + Sannamycin A <=> Tetrahydrofolate + Istamycin A1

61386. R27284
   (6R)-10-Formyltetrahydropteroyldiglutamate + Sannamycin A <=> THF-L-glutamate + Istamycin A1